A KEGG organism pathway
Organism: Amycolatopsis sp. CA-230715 (Prokaryotes > Bacteria > Actinomycetota > Amycolatopsis)
Derived from the reference map by orthology, which does not show that the pathway is active here.
Only part of this genome's gene assignments is listed here.

[Interactions and regulation (reference wiring, genes placed by orthology)]
- Orthophosphate is linked to the complex of pstA1/HUW46_06835 [pstA] + pstC2_1/pstC2_2 + HUW46_06431 [pstS] (relation type not given).
- Lipopolysaccharide is linked to tagH (relation type not given).
- Alkanesulfonate is linked to the complex of cmpC/ssuB_1/ssuB_2 + HUW46_03526 [ssuA] (relation type not given).
- L-Aspartate/L-Glutamate/L-Glutamine is linked to glnH_7/HUW46_05074 [peb1A] (relation type not given).
- Lipo-oligosaccharide is linked to drrA_1 (relation type not given).
- Oleandomycin is linked to the complex of drrA_9 + drrB_6 (relation type not given).
- Thiamine is linked to cysA (relation type not given).
- Molybdate is linked to modA (relation type not given).
- L-Cystine is linked to glnM_3 (relation type not given).
- L-Glutamate is linked to the complex of glnQ_1 + glnM_1/glnM_2 + glnH_1 group (glnH_1, glnH_3, glnH_4, glnH_5, glnH_6) (relation type not given).
- 2-Aminoethylphosphonate is linked to the complex of phnV + phnT + phnS + phnU (relation type not given).
- Maltose/Maltodextrin is linked to ugpC_1 group (ugpC_1, sugC_1, sugC_2, sugC_3, sugC_4, ugpC_2) (relation type not given).
- Betaine/Choline/L-Proline is linked to opuAB (relation type not given).
- Betaine/Choline/L-Proline is linked to the complex of osmV/opuCA + osmX_1 group (osmX_1, osmX_2, opuCC, yehZ) (relation type not given).
- Galactose oligosaccharide/Cyclomaltodextrin/Maltodextrin is linked to ugpC_1 group (relation type not given).
- L-Valine/L-Leucine/L-Isoleucine is linked to the complex of livF_1/livF_2 + btuD_26/lptB (relation type not given).
- Melibiose/Raffinose/Isomaltotriose is linked to ugpC_1 group (relation type not given).
- Mannitol/D-Sorbitol is linked to the complex of ugpC_1 group + ycjP_2 (relation type not given).
- D-Methionine is linked to the complex of metN/metN2 + metP (relation type not given).
- Urea is linked to amiC (relation type not given).
- Sucrose/Maltose/alpha,alpha-Trehalose is linked to ugpC_1 group (relation type not given).
- Oligopeptide is linked to the complex of oppF_2/gsiA_4 + gsiA_4/oppD_3 + gsiD_3 + oppB + oppA_1/oppA_2/oppA_3 (relation type not given).
- alpha,alpha-Trehalose/Maltose is linked to the complex of sugB_2 + sugA_1 + lpqY (relation type not given).
- N-Acetyl-D-glucosamine is linked to lacF_2 (relation type not given).
- Glutathione is linked to gsiA_6 (relation type not given).
- Cellobiose is linked to the complex of ugpC_1 group + lacG + lacF_3 + HUW46_01910 [cebE] (relation type not given).
- alpha-1,5-L-Arabinobiose/alpha-1,5-L-Arabinotriose/alpha-1,5-L-Arabinotetraose is linked to ugpC_1 group (relation type not given).
- Chitobiose is linked to the complex of ycjP_1 + msmE + ugpC_1 group (relation type not given).
- Phospholipid is linked to the complex of mkl_1/mkl_2 + HUW46_00932 [mlaD]/HUW46_06105 [mlaD] (relation type not given).
- Coelichelin/Fe-enterobactin is linked to the complex of HUW46_03164 [fagD] + yfiZ_1/yfiZ_2/fepD + fepC_1/fepC_2 + fepG_1/fepG_2/fepG_3 (relation type not given).
- Fe(III)hydroxamate is linked to the complex of yfmC_1 + yusV (relation type not given).
- D-Glucose/D-Mannose is linked to ugpC_1 group (relation type not given).
- Adenosine/Inosine/Uridine is linked to the complex of tmpC + HUW46_09335 [nupC] + xylG/fruK + HUW46_09336 [nupB] (relation type not given).
- D-Xylose is linked to the complex of xylH + xylF (relation type not given).
- AI-2/D-Ribose/D-Xylose is linked to the complex of rbsC_1/rbsC_4/rbsC_5 + rbsB_1 (relation type not given).
- Cobalt ion is linked to the complex of ecfT + cbiM + ecfA1 (relation type not given).
- Nickel is linked to the complex of ecfT + cbiM + ecfA1 (relation type not given).
- Biotin is linked to bioY (relation type not given).
- D-Fructose is linked to the complex of frcA_2 + frcC/rbsC_6 (relation type not given).
- D-Rhamnose is linked to araG/rbsA_3 (relation type not given).
- Biotin is linked to bioY (relation type not given).

[Genes]
- btuD_26 (HUW46_08817): branched-chain amino acid transport system ATP-binding protein [K01995]
- lptB (HUW46_09051): branched-chain amino acid transport system ATP-binding protein [K01995]
- livF_1 (HUW46_08818): branched-chain amino acid transport system ATP-binding protein [K01996]
- livF_2 (HUW46_09050): branched-chain amino acid transport system ATP-binding protein [K01996]
- opuAB (HUW46_08107): glycine betaine/proline transport system permease protein [K02001]
- ecfA1 (HUW46_00344): cobalt/nickel transport system ATP-binding protein [K02006]
- cbiM (HUW46_00347): cobalt/nickel transport system permease protein [K02007]
- ecfT (HUW46_00345): cobalt/nickel transport system permease protein [K02008]
- modA (HUW46_05092): molybdate transport system substrate-binding protein [K02020]
- pstC2_1 (HUW46_04332): phosphate transport system permease protein [K02037]
- pstC2_2 (HUW46_06836): phosphate transport system permease protein [K02037]
- pstA1 (HUW46_04333): phosphate transport system permease protein [K02038]
- HUW46_06835: phosphate transport system permease protein [K02038]
- HUW46_06431: hypothetical protein [K02040]
- cysA (HUW46_05621): thiamine transport system ATP-binding protein [K02062; EC 7.6.2.15]
- mkl_1 (HUW46_03113): phospholipid/cholesterol/gamma-HCH transport system ATP-binding protein [K02065]
- mkl_2 (HUW46_07175): phospholipid/cholesterol/gamma-HCH transport system ATP-binding protein [K02065]
- HUW46_00932: hypothetical protein [K02067]
- HUW46_06105: hypothetical protein [K02067]
- metN (HUW46_05396): D-methionine transport system ATP-binding protein [K02071]
- metN2 (HUW46_07545): D-methionine transport system ATP-binding protein [K02071]
- metP (HUW46_07546): D-methionine transport system permease protein [K02072]
- bioY (HUW46_06024): biotin transport system substrate-specific component [K03523]
- osmX_1 (HUW46_03346): osmoprotectant transport system substrate-binding protein [K05845]
- osmX_2 (HUW46_03755): osmoprotectant transport system substrate-binding protein [K05845]
- opuCC (HUW46_05725): osmoprotectant transport system substrate-binding protein [K05845]
- yehZ (HUW46_08208): osmoprotectant transport system substrate-binding protein [K05845]
- osmV (HUW46_03757): osmoprotectant transport system ATP-binding protein [K05847; EC 7.6.2.9]
- opuCA (HUW46_05722): osmoprotectant transport system ATP-binding protein [K05847; EC 7.6.2.9]
- tmpC (HUW46_02849): Membrane lipoprotein TmpC [K07335]
- tagH (HUW46_03605): homopolymeric O-antigen transport system ATP-binding protein [K09691; EC 7.5.2.14]
- drrA_1 (HUW46_00802): lipooligosaccharide transport system ATP-binding protein [K09695]
- ftsX (HUW46_02430): cell division transport system permease protein [K09811]
- ftsE (HUW46_02431): cell division transport system ATP-binding protein [K09812]
- glnH_1 (HUW46_01006): glutamate transport system substrate-binding protein [K10005]
- glnH_3 (HUW46_01996): glutamate transport system substrate-binding protein [K10005]
- glnH_4 (HUW46_02040): glutamate transport system substrate-binding protein [K10005]
- glnH_5 (HUW46_02393): glutamate transport system substrate-binding protein [K10005]
- glnH_6 (HUW46_06291): glutamate transport system substrate-binding protein [K10005]
- glnM_1 (HUW46_01007): glutamate transport system permease protein [K10006]
- glnM_2 (HUW46_01997): glutamate transport system permease protein [K10006]
- glnQ_1 (HUW46_01005): glutamate transport system ATP-binding protein [K10008; EC 7.4.2.1]
- glnM_3 (HUW46_05073): L-cystine transport system permease protein [K10009]
- HUW46_05074: aspartate/glutamate/glutamine transport system substrate-binding protein [K10039]
- glnH_7 (HUW46_09370): aspartate/glutamate/glutamine transport system substrate-binding protein [K10039]
- ugpC_1 (HUW46_01022): multiple sugar transport system ATP-binding protein [K10112; EC 7.5.2.-]
- sugC_1 (HUW46_01722): multiple sugar transport system ATP-binding protein [K10112; EC 7.5.2.-]
- sugC_2 (HUW46_02604): multiple sugar transport system ATP-binding protein [K10112; EC 7.5.2.-]
- sugC_3 (HUW46_02826): multiple sugar transport system ATP-binding protein [K10112; EC 7.5.2.-]
- sugC_4 (HUW46_03017): multiple sugar transport system ATP-binding protein [K10112; EC 7.5.2.-]
- ugpC_2 (HUW46_08051): multiple sugar transport system ATP-binding protein [K10112; EC 7.5.2.-]
- lacF_2 (HUW46_01724): N-acetylglucosamine transport system permease protein [K10201]
- ycjP_2 (HUW46_02827): polyol transport system permease protein [K10229]
- lpqY (HUW46_02607): trehalose/maltose transport system substrate-binding protein [K10236]
- sugA_1 (HUW46_02606): trehalose/maltose transport system permease protein [K10237]
- sugB_2 (HUW46_02605): trehalose/maltose transport system permease protein [K10238]
- HUW46_01910: hypothetical protein [K10240]
- lacF_3 (HUW46_01909): cellobiose transport system permease protein [K10241]
- lacG (HUW46_01908): cellobiose transport system permease protein [K10242]
- rbsB_1 (HUW46_01665): Ribose import binding protein RbsB [K10439]
- rbsC_1 (HUW46_00615): ribose transport system permease protein [K10440]
- rbsC_4 (HUW46_03152): ribose transport system permease protein [K10440]
- rbsC_5 (HUW46_06220): ribose transport system permease protein [K10440]
- xylF (HUW46_07020): D-xylose transport system substrate-binding protein [K10543]
- xylH (HUW46_07022): D-xylose transport system permease protein [K10544]
- frcC (HUW46_04188): fructose transport system permease protein [K10553]
- rbsC_6 (HUW46_07074): fructose transport system permease protein [K10553]
- frcA_2 (HUW46_04189): fructose transport system ATP-binding protein [K10554]
- araG (HUW46_03153): rhamnose transport system ATP-binding protein [K10562; EC 7.5.2.-]
- rbsA_3 (HUW46_07073): rhamnose transport system ATP-binding protein [K10562; EC 7.5.2.-]
- oppF_2 (HUW46_05461): oligopeptide transport system ATP-binding protein [K10823]
- gsiA_4 (HUW46_08325): oligopeptide transport system ATP-binding protein [K10823, K15583]
- yusV (HUW46_00002): ferric hydroxamate transport system ATP-binding protein [K10829; EC 7.2.2.16]
- phnS (HUW46_00854): 2-aminoethylphosphonate transport system substrate-binding protein [K11081]
- phnV (HUW46_00851): 2-aminoethylphosphonate transport system permease protein [K11082]
- phnU (HUW46_00852): 2-aminoethylphosphonate transport system permease protein [K11083]
- phnT (HUW46_00853): 2-aminoethylphosphonate transport system ATP-binding protein [K11084]
- amiC (HUW46_07365): urea transport system substrate-binding protein [K11959]
- gsiA_6 (HUW46_08827): glutathione transport system ATP-binding protein [K13892]
- HUW46_03526: hypothetical protein [K15553]
- cmpC (HUW46_02279): sulfonate transport system ATP-binding protein [K15555; EC 7.6.2.14]
- ssuB_1 (HUW46_03528): sulfonate transport system ATP-binding protein [K15555; EC 7.6.2.14]
- ssuB_2 (HUW46_09029): sulfonate transport system ATP-binding protein [K15555; EC 7.6.2.14]
- oppA_1 (HUW46_01532): oligopeptide transport system substrate-binding protein [K15580]
- oppA_2 (HUW46_05457): oligopeptide transport system substrate-binding protein [K15580]
- oppA_3 (HUW46_06949): oligopeptide transport system substrate-binding protein [K15580]
- oppB (HUW46_05458): oligopeptide transport system permease protein [K15581]
- gsiD_3 (HUW46_05459): oligopeptide transport system permease protein [K15582]
- oppD_3 (HUW46_05460): oligopeptide transport system ATP-binding protein [K15583]
- HUW46_01277: ATP-binding cassette, subfamily C, bacterial CydC [K16012]
- msbA_1 (HUW46_02638): ATP-binding cassette, subfamily C, bacterial CydC [K16012]
- HUW46_01278: putative ABC transporter ATP-binding protein [K16013]
- btuD_5 (HUW46_01409): ATP-binding cassette, subfamily C, bacterial CydCD [K16014]
- btuD_7 (HUW46_03682): ATP-binding cassette, subfamily C, bacterial CydCD [K16014]
- msmE (HUW46_00560): N,N'-diacetylchitobiose transport system substrate-binding protein [K17329]
- ycjP_1 (HUW46_00562): N,N'-diacetylchitobiose transport system permease protein [K17331]
- drrA_9 (HUW46_04894): oleandomycin transport system ATP-binding protein [K18232]
- drrB_6 (HUW46_04893): oleandomycin transport system permease protein [K18233]
- yfiZ_1 (HUW46_03156): iron-siderophore transport system permease protein [K23186]
- yfiZ_2 (HUW46_04047): iron-siderophore transport system permease protein [K23186]
- fepD (HUW46_07393): iron-siderophore transport system permease protein [K23186]
- fepG_1 (HUW46_03155): iron-siderophore transport system permease protein [K23187]
- fepG_2 (HUW46_04048): iron-siderophore transport system permease protein [K23187]
- fepG_3 (HUW46_07394): iron-siderophore transport system permease protein [K23187]
- fepC_1 (HUW46_01485): iron-siderophore transport system ATP-binding protein [K23188; EC 7.2.2.17, 7.2.2.-]
- fepC_2 (HUW46_07395): iron-siderophore transport system ATP-binding protein [K23188; EC 7.2.2.17, 7.2.2.-]
- yfmC_1 (HUW46_00003): ferric hydroxamate transport system substrate-binding protein [K23227]
- HUW46_09336: hypothetical protein [K23535]
- HUW46_09335: hypothetical protein [K23536]
- xylG (HUW46_02848): general nucleoside transport system ATP-binding protein [K23537]
- fruK (HUW46_09337): general nucleoside transport system ATP-binding protein [K23537]
- HUW46_03164: hypothetical protein [K25286]

The pathway described above: ABC transporters - Amycolatopsis sp. CA-230715
KEGG pathway amyz02010
Class: Environmental Information Processing > Membrane transport
